One subsystem of AGORA2 Enterococcus faecalis R712, a genome-scale metabolic model of Enterococcus faecalis R712, version 2.01: 9 reactions and 12 genes.

- D-Glutamate ⇌ 5-Oxo-D-proline + Water in the cytosol. D-Glutamate hydro-lyase (cyclizing), encoded by WP_002369395.1 or HMPREF9377_RS07825.
- D-Glutamate ⇌ L-glutamate in the cytosol. glutamate racemase (EC 5.1.1.3), encoded by 699186.3.1054.peg. MetaNetX MNXR31606.
- 2-Oxoglutarate + L-alanine ⇌ L-glutamate + Pyruvate in the cytosol. L-Alanine Transaminase (EC 2.6.1.2), encoded by 699186.3.874.peg. Rhea 19456; KEGG R00258; MetaNetX MNXR95698.
- ATP + L-glutamate + proton ⇌ ADP + L-Glutamyl 1-phosphate in the cytosol. ATP:L-glutamate 1-phosphotransferase, encoded by HMPREF9377_RS15875 or WP_002357094.1.
- ATP + L-glutamate + Ammonium → ADP + L-glutamine + proton + hydrogenphosphate in the cytosol. Glutamine Synthetase (EC 6.3.1.2), encoded by 699186.3.13_18.peg. Rhea 16172; KEGG R00253; MetaNetX MNXR100024.
- 2 L-glutamate + Nicotinamide adenine dinucleotide phosphate ⇌ 2-Oxoglutarate + L-glutamine + proton + Nicotinamide adenine dinucleotide phosphate - reduced in the cytosol. L-Glutamate:NADP+ oxidoreductase (transaminating) (EC 1.4.1.13), encoded by (HMPREF9377_RS13435 or HMPREF9377_RS13335) and unknown gene. MetaNetX MNXR31609.
- L-glutamate + Water + Nicotinamide adenine dinucleotide phosphate ⇌ 2-Oxoglutarate + proton + Nicotinamide adenine dinucleotide phosphate - reduced + Ammonium in the cytosol. glutamate dehydrogenase (NADP) (EC 1.4.1.4), encoded by 699186.3.215_8.peg. MetaNetX MNXR82980.
- 2-Oxoglutarate + L-glutamine + proton + Nicotinamide adenine dinucleotide - reduced → 2 L-glutamate + Nicotinamide adenine dinucleotide in the cytosol. glutamate synthase (NADH2) (EC 1.4.1.13), encoded by 699186.3.1767_2.peg or 699186.3.1787_2.peg. MetaNetX MNXR31608.
- 1-Pyrroline-5-carboxylate + 2 Water + Nicotinamide adenine dinucleotide → L-glutamate + proton + Nicotinamide adenine dinucleotide - reduced in the cytosol. 1-pyrroline-5-carboxylate dehydrogenase (EC 1.5.1.12), no gene assigned. MetaNetX MNXR69619.

Subsystem: Glutamate metabolism